Arginine and proline metabolism in Listeria monocytogenes serotype 4b str. 81-0592
Subsystem of 1196160.3 (emmamglass/PATHGENN), a genome-scale metabolic model of Listeria monocytogenes serotype 4b str. 81-0592. It holds 27 reactions and 39 genes.
The model file names no subsystems; reactions are grouped by the subsystem or pathway that their identifiers have in BiGG, VMH, KEGG or MetaCyc, so a group may be only a fragment of its pathway.
Gene identifiers with a prefix, such as zpr:ZPR_3595, appear to be sequence matches in KEGG and can belong to other species.

- Acetyl-CoA + Putrescine → N-Acetylputrescine + CoA + H+ in the cytosol. Acetyl-Coa:Putrescine N-Acetyltransferase (EC 2.3.1.57), encoded by zpr:ZPR_3595 or lmf:LMOf2365_0009 or lmf:LMOf2365_2374 or ptq:P700755_000343 or cbol:CGC65_18015 or fnu:FN1057 or wfu:AXE80_07535.
- Creatinine + H2O + H+ ⇌ N-Methylhydantoin + NH3 in the cytosol. Creatinine iminohydrolase (EC 3.5.4.1, 3.5.4.21), encoded by sfa:Sfla_2548.
- N-Methylhydantoin + 2 H2O + ATP → N-Carbamoylsarcosine + ADP + Phosphate + 2 H+ in the cytosol. N-Methylimidazolidine-2,4-dione amidohydrolase (ATP-hydrolysing) (EC 3.5.2.14), encoded by osg:BST96_03970.
- 4-Guanidinobutanamide + H2O → 4-Guanidinobutanoate + NH3 in the cytosol. 4-Guanidinobutanamide amidohydrolase (EC 3.5.1.4), encoded by lmf:LMOf2365_0866 or fbt:D770_25305 or lmf:LMOf2365_2576 or lagg:B0E33_10030.
- (2S,4R)-2-amino-4-hydroxypentanedioate + 2-Oxoglutarate ⇌ (2R)-2-hydroxy-4-oxopentanedioate + L-Glutamate in the cytosol. L-erythro-4-Hydroxyglutamate:2-oxoglutarate aminotransferase (EC 2.6.1.1, 2.6.1.23), encoded by pfu:PF0522 or lmf:LMOf2365_1926.
- N-Acetylornithine + L-Glutamate ⇌ Ornithine + N-Acetyl-L-glutamate in the cytosol. 2-N-acetyl-L-ornithine:L-glutamate N-acetyltransferase (EC 2.3.1.35), encoded by lmf:LMOf2365_1612.
- Carbamoylphosphate + Ornithine → Phosphate + H+ + Citrulline in the cytosol. Carbamoyl-phosphate:L-ornithine carbamoyltransferase (EC 2.1.3.3), encoded by lmf:LMOf2365_1609 or kcr:Kcr_0501.
- Ornithine → L-Proline + NH3 in the cytosol. L-Ornithine Ammonia-Lyase (Cyclizing; L-Proline-Forming) (EC 4.3.1.12), encoded by car:cauri_1343.
- L-Proline → D-Proline in the cytosol. Proline Racemase (EC 5.1.1.4), encoded by hdi:HDIA_0807.
- NADP + L-Proline ⇌ 1-Pyrroline-5-carboxylate + NADPH + 2 H+ in the cytosol. 1-pyrroline-5-carboxylate reductase (EC 1.5.1.2), encoded by lmf:LMOf2365_1406 or lmf:LMOf2365_0408 or fpla:A4U99_07255.
- NAD + L-Proline ⇌ NADH + 2 H+ + 1-Pyrroline-5-carboxylate in the cytosol. 1-pyrroline-5-carboxylate reductase (EC 1.5.1.2), encoded by lmf:LMOf2365_1406 or lmf:LMOf2365_0408 or fpla:A4U99_07255.
- ATP + N-Acetyl-L-glutamate ⇌ ADP + n-acetylglutamyl-phosphate in the cytosol. ACETYLGLUTKIN-RXN (EC 2.7.2.8), encoded by lmf:LMOf2365_1611.
- n-acetylglutamyl-phosphate + NADPH + H+ ⇌ NADP + Phosphate + 2-Acetamido-5-oxopentanoate in the cytosol. N-Acetyl-G-Glutamyl-Phosphate Reductase, Irreversible, Mitochondrial (EC 1.2.1.38), encoded by lmf:LMOf2365_1613.
- 2-Oxoglutarate + N-Acetylornithine ⇌ 2-Acetamido-5-oxopentanoate + L-Glutamate in the cytosol. 2-N-acetyl-L-ornithine:2-oxoglutarate 5-aminotransferase (EC 2.6.1.11), encoded by lmf:LMOf2365_1610.
- Acetyl-CoA + L-Glutamate → CoA + H+ + N-Acetyl-L-glutamate in the cytosol. Amino-Acid N-Acetyltransferase (EC 2.3.1.1), encoded by lmf:LMOf2365_1612 or nth:Nther_2394.
- ATP + L-Glutamate ⇌ L-Glutamyl 5-phosphate + ADP in the cytosol. ATP-L-glutamate 5-phosphotransferase (EC 2.7.2.11), encoded by lmf:LMOf2365_1277.
- NADPH + H+ + L-Glutamyl 5-phosphate → L-Glutamate5-semialdehyde + NADP + Phosphate in the cytosol. Glutamate-5-Semialdehyde Dehydrogenase, Glyoxysome (EC 1.2.1.41), encoded by lmf:LMOf2365_1276.
- H2O + L-Arginine → NH3 + Citrulline in the cytosol. ARGININE-DEIMINASE-RXN (EC 3.5.3.6), encoded by lmog:BN389_00530.
- L-Arginine + H+ ⇌ CO2 + Agmatine in the cytosol. ARGDC (EC 4.1.1.19), encoded by spor:SporoP33_09465.
- Agmatine + H2O → N-Carbamoylputrescine + NH3 in the cytosol. AGMATINE-DEIMINASE-RXN (EC 3.5.3.12), encoded by lmf:LMOf2365_0049 or lmf:LMOf2365_0047.
- Creatinine + H2O ⇌ Creatine in the cytosol. Creatinine amidohydrolase (EC 3.5.2.10), encoded by lmf:LMOf2365_2619 or crs:FQB35_12790.
- Creatine + ATP ⇌ Phosphocreatine + ADP + H+ in the cytosol. ATP:creatine N-phosphotransferase (EC 2.7.3.2), encoded by opr:Ocepr_1794.
- gamma-L-Glutamylputrescine + H2O + O2 → gamma-glutamyl-gamma-butyraldehyde + NH3 + H2O2 in the cytosol. rxn05124 (EC 1.4.3.-, 1.4.3.M3), encoded by bac:BamMC406_5161.
- trans-4-Hydroxy-L-proline + NAD ⇌ 3-Hydroxy-L-1-pyrroline-5-carboxylate + NADH + 2 H+ in the cytosol. HPROa (EC 1.5.1.2), encoded by lmf:LMOf2365_1406 or lmf:LMOf2365_0408 or fpla:A4U99_07255.
- NADP + trans-4-Hydroxy-L-proline ⇌ NADPH + 2 H+ + 3-Hydroxy-L-1-pyrroline-5-carboxylate in the cytosol. L-hydroxyproline dehydrogenase (NADP) (EC 1.5.1.2), encoded by lmf:LMOf2365_1406 or lmf:LMOf2365_0408 or fpla:A4U99_07255.
- Allophanate + H2O + 3 H+ → 2 CO2 + 2 NH3 in the cytosol. Urea-1-carboxylate amidohydrolase (EC 3.5.1.54), encoded by ndp:E2C04_14660.
- D-Aspartate + 4-Hydroxy-2-oxoglutarate ⇌ 4-Hydroxy-L-glutamate + Oxaloacetate in the cytosol. D-Aspartate:2-oxoglutarate aminotransferase (EC 2.6.1.21), encoded by lmf:LMOf2365_1641.